618.3 (emmamglass/ProbioticsAndWomensHealth): Glutathione metabolism
Organism: Serratia odorifera
13 reactions and 21 genes.
The model file names no subsystems; reactions are grouped by the subsystem or pathway that their identifiers have in BiGG, VMH, KEGG or MetaCyc, so a group may be only a fragment of its pathway.
Gene identifiers with a prefix, such as bxe:Bxe_B1050, appear to be sequence matches in KEGG and can belong to other species.

1. (5-Glutamyl)-peptide:amino-acid 5-glutamyltransferase (rxn11997_c), EC 2.3.2.2
   R-S-Glutathione + H2O <=> R-S-Cysteinylglycine + L-Glutamate  (cytosol)
   Genes: bxe:Bxe_B1050 or sof:NCTC11214_04368 or sof:NCTC11214_00442

2. Glutathione Gamma-Glutamylaminopeptidase (rxn33431_c), EC 2.3.2.2, 3.4.19.13
   H2O + GSH <=> L-Glutamate + Cys-Gly  (cytosol)
   Genes: bxe:Bxe_B1050 or sof:NCTC11214_04368 or sof:NCTC11214_00442

3. Gamma-Glutamylcysteine Synthetase (rxn27893_c), EC 6.3.2.2
   ATP + L-Glutamate + L-Cysteine => ADP + Phosphate + H+ + gamma-Glutamylcysteine  (cytosol)
   Genes: sof:NCTC11214_04365 or sof:NCTC11214_00648 or sof:NCTC11214_04769 or sof:NCTC11214_03760

4. Glutathione Synthase (rxn27892_c), EC 6.3.2.3
   Glycine + gamma-Glutamylcysteine + ATP => GSH + ADP + Phosphate + H+  (cytosol)
   Genes: sof:NCTC11214_02587

5. Glutathione:L-Amino-Acid 5-Glutamyltransferase (rxn05952_c), EC 2.3.2.2
   L-Amino acid + GSH <=> (5-L-Glutamyl)-L-amino acid + Cys-Gly  (cytosol)
   Genes: bxe:Bxe_B1050 or sof:NCTC11214_04368 or sof:NCTC11214_00442

6. L-cysteinylglycine dipeptidase (rxn32991_c), EC 3.4.11.1, 3.4.11.2, 3.4.11.23
   H2O + Cys-Gly <=> Glycine + L-Cysteine  (cytosol)
   Genes: sof:NCTC11214_03037 or sof:NCTC11214_00534 or sof:NCTC11214_01045 or hsd:SD1D_1627 or serm:CLM71_07975 or nii:Nit79A3_1360

7. Cytosol Aminopeptidase (rxn31689_c), EC 3.4.11.1, 3.4.11.2, 3.4.11.23
   H2O + R-S-Cysteinylglycine <=> R-S-Alanine + Glycine  (cytosol)
   Genes: sof:NCTC11214_03037 or sof:NCTC11214_00534 or sof:NCTC11214_01045 or hsd:SD1D_1627 or serm:CLM71_07975 or nii:Nit79A3_1360

8. GLUTATHIONE PEROXIDASE 6 (rxn33349_c), EC 1.11.1.9
   H2O2 + 2 GSH => 2 H2O + Oxidized glutathione  (cytosol)
   Genes: smaf:D781_2002 or sof:NCTC11214_04683

9. Glutathione Reductase (Nadph) (rxn32133_c), EC 1.6.4.2, 1.8.1.7
   NADPH + H+ + Oxidized glutathione <=> NADP + 2 GSH  (cytosol)
   Genes: sof:NCTC11214_01450

10. gamma-L-Glutamyl-L-cysteinyl-glycine:spermidine ligase (ADP-forming) (rxn01403_c), EC 6.3.1.8, 6.3.1.9
   ATP + GSH + Spermidine => Glutathionylspermidine + ADP + Phosphate + H+  (cytosol)
   Genes: esz:FEM44_06000

11. gamma-L-Glutamyl-L-cysteinyl-glycine:spermidine amidase (rxn01404_c), EC 3.5.1.-, 3.5.1.78
   H2O + Glutathionylspermidine <=> GSH + Spermidine  (cytosol)
   Genes: esz:FEM44_06000

12. S-adenosylmethioninamine:cadaverine 3-aminopropyltransferase (rxn12049_c), EC 2.5.1.16
   Cadaverine + S-Adenosylmethioninamine <=> Aminopropylcadaverine + H+ + 5-Methylthioadenosine  (cytosol)
   Genes: sof:NCTC11214_02618

13. Isocitrate Dehydrogenase (Nadp+) (rxn33806_c), EC 1.1.1.42
   NADP + Isocitrate => NADPH + CO2 + 2-Oxoglutarate  (cytosol)
   Genes: sof:NCTC11214_04787 or sof:NCTC11214_04858